# DNA replication - Synechococcus sp. SynAce01
KEGG pathway syny03030
Organism: Synechococcus sp. SynAce01 (Prokaryotes > Bacteria > Cyanobacteriota > Synechococcus)
Genes are placed on KEGG's reference pathway by orthology. The organism may not use every step.
Class: Genetic Information Processing > Replication and repair

Genes
  BM449_00345: hypothetical protein [K02342; EC 2.7.7.7]
  BM449_10540: DNA polymerase III subunit epsilon [K02342; EC 2.7.7.7]
  BM449_10645: DNA polymerase III subunit alpha [K02337; EC 2.7.7.7]
  BM449_07355: DNA polymerase III, subunit gamma and tau [K02343; EC 2.7.7.7]
  BM449_04335: DNA polymerase III subunit delta' [K02341; EC 2.7.7.7]
  BM449_07280: DNA polymerase III subunit delta [K02340; EC 2.7.7.7]
  BM449_06660: DNA polymerase III subunit beta [K02338; EC 2.7.7.7]
  BM449_04790: replicative DNA helicase [K02314; EC 5.6.2.3]
  BM449_10740: DNA primase [K02316; EC 2.7.7.101]
  BM449_07070: single-stranded DNA-binding protein [K03111]
  BM449_06185: ribonuclease HI [K03469; EC 3.1.26.4]
  BM449_08375: ribonuclease HII [K03470; EC 3.1.26.4]
  BM449_04825: DNA ligase (NAD(+)) LigA [K01972; EC 6.5.1.2]
